Organism: Saccharomyces cerevisiae
Category: Metabolic

Summary:
The biosynthesis of cardiolipin (CL) begins in the endoplasmic reticulum. Glycerone phosphate interacts with an NADPH resulting in the release of NADP and glycerol 3-phosphate. Glycerol 3-phosphate reacts with glycerol-3-phosphate O-acyltransferase resulting in the release of 1-acyl-sn-glycerol 3-phosphate (lysophosphatidic acid or LysoPA). The resulting compound reacts with an acyl-CoA via lysophosphatidate acyltransferase, resulting in the release of a phosphatidic acid (PA or 1,2-diacyl-sn-glycerol 3-phosphate). Phosphatidic acid is transported to the mitochondrial outer membrane. Once in, it gets transported into the mitochondrial inner membrane. The phosphatidic acid reacts with cytidine triphosphate through a phosphatidate cytidyltransferase resulting in the release of a CDP-diacylglycerol (CDP-DG). The resulting compound reacts with a glycerol 3-phosphate through a CDP-diacylglycerol-glycerol-3-phosphate 3-phosphatidyltransferase resulting in the release of cytidine monophosphate and phosphatidylglycerophosphate (PGP). PGP reacts with phosphatidylglycerophosphatase GEP4 resulting in the release of phosphatidylglycerol (PG). PG reacts with a CDP-DG through a cardiolipin synthase resulting in the release of CL and cytidine monophosphate. Cardiolipin remodelling begins with the removal of an acyl chain to form 1-monolysocardiolipin (1-MLCL) via the lipase Cld1p. This is followed by the enzyme Taz1p transferring an acyl chain from a phospholipid (e.g. phosphatidylcholine) to reform cardiolipin.

Steps:
1. Hydrogen Ion + Glycerone phosphate + NADPH => NADP + Glycerol 3-phosphate
2. (2E)-Hexadecenoyl-CoA + Glycerol 3-phosphate => Coenzyme A + 1-palmitoylglycerol 3-phosphate; catalysed by Glycerol-3-phosphate O-acyltransferase (GPT2, SCT1)
3. Palmityl-CoA + 1-palmitoylglycerol 3-phosphate => Coenzyme A + PA(15:0/15:0); catalysed by oleoyl-CoA: lysophosphatidate acyltransferase (LOA1, ALE1, TGL4, SLC1, TGL5)
4. Transport: PA(15:0/15:0) [Mitochondrial Outer Membrane] => PA(15:0/15:0) [Inner Membrane]; transporter: Ups1/Mdm35p heterodimer (UPS1, MDM35)
5. Transport: PA(15:0/15:0) [Endoplasmic Reticulum] => PA(15:0/15:0) [Mitochondrial Outer Membrane]; transporter: ERMES COMPLEX (MMM1, MDM12, MDM10, MDM34)
6. Cytidine triphosphate + Hydrogen Ion + PA(15:0/15:0) => CDP-DG(15:0/15:0) + Pyrophosphate; catalysed by Phosphatidate cytidylyltransferase (CDS1, TAM41); EC 2.7.7.41
7. CDP-DG(15:0/15:0) + Glycerol 3-phosphate => Cytidine monophosphate + PGP(15:0/15:0) + Hydrogen Ion; catalysed by CDP-diacylglycerol--glycerol-3-phosphate 3-phosphatidyltransferase (PGS1); EC 2.7.8.5
8. Water + PGP(15:0/15:0) => PG(15:0/15:0) + Phosphate; catalysed by Phosphatidylglycerophosphatase GEP4, mitochondrial (GEP4); EC 3.1.3.27
9. PG(15:0/15:0) + CDP-DG(15:1(9Z)/25:0) => Cytidine monophosphate + CL(15:0/15:0/15:1(9Z)/25:0) + Hydrogen Ion; catalysed by Cardiolipin synthase (CMP-forming) (CRD1); EC 2.7.8.41
10. CL(15:0/15:0/15:1(9Z)/25:0) => CL(15:0/15:0/15:1(9Z)/25:0) (the change is not specified)
11. CL(15:0/15:0/15:1(9Z)/25:0) => 1-MLCL(0:0/15:0/15:0/15:1(9Z)); catalysed by lipase Cldp1 (CENPK1137D_3078)
12. 1-MLCL(0:0/15:0/15:0/15:1(9Z)) => 2-MLCL(15:0/15:0/15:1(9Z)/0:0)
13. 2-MLCL(15:0/15:0/15:1(9Z)/0:0) => 2-MLCL(15:0/15:0/15:1(9Z)/0:0) (the change is not specified)
14. 2-MLCL(15:0/15:0/15:1(9Z)/0:0) => CL(15:0/15:0/15:1(9Z)/25:0); catalysed by transacylase Taz1p (CENPK1137D_1833)

Proteins:
Glycerol-3-phosphate O-acyltransferase 2 (GPT2, P36148); Glycerol-3-phosphate O-acyltransferase 1 (SCT1, P32784); acyl-CoA:lyso-phospholipid acyltransferase (ALE1, Q08548); Probable 1-acyl-sn-glycerol-3-phosphate acyltransferase (SLC1, P33333); Lipase 4 (TGL4, P36165); Lysophosphatidic acid:oleoyl-CoA acyltransferase 1 (LOA1, Q06508); Lipase 5 (TGL5, Q12043); CDP-diacylglycerol--glycerol-3-phosphate 3-phosphatidyltransferase (PGS1, P25578); Phosphatidate cytidylyltransferase, mitochondrial (TAM41, P53230); Phosphatidylglycerophosphatase GEP4, mitochondrial (GEP4, P38812); Protein UPS1, mitochondrial (UPS1, Q05776); Mitochondrial distribution and morphology protein 34 (MDM34, P53083); Phosphatidate cytidylyltransferase (CDS1, P38221); Mitochondrial distribution and morphology protein 35 (MDM35, O60200); Maintenance of mitochondrial morphology protein 1 (MMM1, P41800); Mitochondrial distribution and morphology protein 10 (MDM10, P18409); Mitochondrial distribution and morphology protein 12 (MDM12, Q92328); Cardiolipin synthase (CMP-forming) (CRD1, Q07560); lipase Cldp1 (CENPK1137D_3078, N1P9W4); transacylase Taz1p (CENPK1137D_1833, N1NWI7)

Metabolites:
(2E)-Hexadecenoyl-CoA; 1-MLCL(0:0/15:0/15:0/15:1(9Z)); 1-palmitoylglycerol 3-phosphate; 2-MLCL(15:0/15:0/15:1(9Z)/0:0); CDP-DG(15:0/15:0); CDP-DG(15:1(9Z)/25:0); CL(15:0/15:0/15:1(9Z)/25:0); Coenzyme A; Cytidine monophosphate; Cytidine triphosphate; Glycerol 3-phosphate; Glycerone phosphate; Hydrogen Ion; NADP; NADPH; PA(15:0/15:0); PG(15:0/15:0); PGP(15:0/15:0); Palmityl-CoA; Phosphate; Pyrophosphate; Water

Pathway: Cardiolipin Biosynthesis CL(15:0/15:0/15:1(9Z)/25:0) (SMP0010538, PW011396)